# Fructose and mannose metabolism - Streptomyces malaysiensis subsp. malaysiensis DSM 4137
KEGG pathway smal00051
Organism: Streptomyces malaysiensis subsp. malaysiensis DSM 4137 (Prokaryotes > Bacteria > Actinomycetota > Streptomyces)
The steps and any description are KEGG's general ones. This genome's genes are matched to them by orthology.
Class: Metabolism > Carbohydrate metabolism

GDP-Man biosynthesis, Fru-6P => GDP-Man (module M01000, complete in this genome):
Step 1: D-Fructose 6-phosphate <=> D-Mannose 6-phosphate. D-Mannose 6-phosphate <=> D-Fructose 6-phosphate (R00772, EC 5.3.1.8). Catalysed by mannose-6-phosphate isomerase: SMALA_3130.
Step 2: D-Mannose 6-phosphate <=> D-Mannose 1-phosphate (R01818, EC 5.4.2.8). Catalysed by phosphomannomutase: SMALA_3243, SMALA_3133; mannose-1-phosphate guanylyltransferase / phosphomannomutase: SMALA_0663.
Step 3: D-Mannose 1-phosphate => GDP-mannose. GTP + D-Mannose 1-phosphate <=> Diphosphate + GDP-mannose (R00885, EC 2.7.7.13). Catalysed by mannose-1-phosphate guanylyltransferase: SMALA_3144; mannose-1-phosphate guanylyltransferase / phosphomannomutase: SMALA_0663.

Further reactions:
* D-Fructose => D-Fructose 6-phosphate. ATP + D-Fructose <=> ADP + D-Fructose 6-phosphate (R00760, EC 2.7.1.4). Catalysed by fructokinase: SMALA_1897.
* D-Fructose 6-phosphate => D-Fructose 1,6-bisphosphate. ATP + D-Fructose 6-phosphate <=> ADP + D-Fructose 1,6-bisphosphate (R00756, EC 2.7.1.11). Catalysed by ATP-dependent phosphofructokinase / diphosphate-dependent phosphofructokinase: SMALA_5369, SMALA_3763, SMALA_2053, SMALA_6892.
* D-Fructose 1,6-bisphosphate => D-Fructose 6-phosphate. D-Fructose 1,6-bisphosphate + H2O <=> D-Fructose 6-phosphate + Orthophosphate (R00762, EC 3.1.3.11). Catalysed by fructose-1,6-bisphosphatase II: SMALA_4924.
* D-Fructose 6-phosphate <=> D-Fructose 1,6-bisphosphate. Diphosphate + D-Fructose 6-phosphate <=> Orthophosphate + D-Fructose 1,6-bisphosphate (R00764, EC 2.7.1.90). Catalysed by ATP-dependent phosphofructokinase / diphosphate-dependent phosphofructokinase: SMALA_5369, SMALA_3763, SMALA_2053, SMALA_6892.
* D-Fructose 1,6-bisphosphate <=> D-Glyceraldehyde 3-phosphate. D-Fructose 1,6-bisphosphate <=> Glycerone phosphate + D-Glyceraldehyde 3-phosphate (R01068, EC 4.1.2.13). Catalysed by fructose-bisphosphate aldolase, class II: SMALA_4100, SMALA_7176.
* D-Glyceraldehyde 3-phosphate <=> Glycerone phosphate (R01015, EC 5.3.1.1). Catalysed by triosephosphate isomerase (TIM): SMALA_1887, SMALA_4774.
* D-Fructose 1-phosphate <=> Glycerone phosphate + D-Glyceraldehyde (R02568, EC 4.1.2.13). Catalysed by fructose-bisphosphate aldolase, class II: SMALA_4100, SMALA_7176.
* D-Fructose 1-phosphate => D-Fructose 1,6-bisphosphate. ATP + D-Fructose 1-phosphate <=> ADP + D-Fructose 1,6-bisphosphate (R13203, EC 2.7.1.56). Catalysed by 1-phosphofructokinase: SMALA_4675.
* D-Fructose => D-Fructose 1-phosphate. Protein N(pi)-phospho-L-histidine + D-Fructose <=> Protein histidine + D-Fructose 1-phosphate (R03232, EC 2.7.1.202). Catalysed by fructose PTS system EIIBC or EIIC component: SMALA_4676.
* D-Mannose => D-Mannose 6-phosphate. Protein N(pi)-phospho-L-histidine + D-Mannose <=> Protein histidine + D-Mannose 6-phosphate (R02630, EC 2.7.1.191). Catalysed by mannose PTS system EIIBCA component: SMALA_3127.
* 1,4-beta-D-Mannan => D-Mannose. 1,4-beta-D-Mannan + (n-1) H2O <=> n D-Mannose (R01332, EC 3.2.1.78). Catalysed by mannan endo-1,4-beta-mannosidase: SMALA_0561.
* L-Rhamnose <=> L-Rhamnulose (R02437, EC 5.3.1.14). Catalysed by L-rhamnose isomerase / sugar isomerase: SMALA_6690.
* L-Rhamnulose => L-Rhamnulose 1-phosphate. ATP + L-Rhamnulose <=> ADP + L-Rhamnulose 1-phosphate (R03014, EC 2.7.1.5). Catalysed by rhamnulokinase: SMALA_6688.
* L-Rhamnonate => 2-Dehydro-3-deoxy-L-rhamnonate. L-Rhamnonate <=> 2-Dehydro-3-deoxy-L-rhamnonate + H2O (R03774, EC 4.2.1.90). Catalysed by L-rhamnonate dehydratase: SMALA_1534.
* 2,4-Diketo-3-deoxy-L-fuconate => (S)-Lactate. 2,4-Diketo-3-deoxy-L-fuconate + H2O <=> (S)-Lactate + Pyruvate (R10691, EC 3.7.1.26). Catalysed by 2,4-didehydro-3-deoxy-L-rhamnonate hydrolase: SMALA_8056.
* D-Sorbitol <=> D-Fructose. D-Sorbitol + NAD+ <=> D-Fructose + NADH + H+ (R00875, EC 1.1.1.14). Catalysed by L-iditol 2-dehydrogenase: SMALA_7876, SMALA_7322, SMALA_2918.
* alpha-D-Glucose <=> D-Fructose (R00878, EC 5.3.1.5). Catalysed by xylose isomerase: SMALA_7444.
* D-Sorbitol => alpha-D-Glucose. D-Sorbitol + Oxygen <=> alpha-D-Glucose + Hydrogen peroxide (R11620, EC 1.1.3.41). Catalysed by alditol oxidase: SMALA_6973.
* L-Fuculose 1-phosphate => (S)-Lactaldehyde + Glycerone phosphate. L-Fuculose 1-phosphate <=> Glycerone phosphate + (S)-Lactaldehyde (R02262, EC 4.1.2.17). Catalysed by L-fuculose-phosphate aldolase: SMALA_1808.
* D-Allose 6-phosphate <=> D-Allulose 6-phosphate (R09030, EC 5.3.1.6). Catalysed by ribose 5-phosphate isomerase B: SMALA_5999, SMALA_7811, SMALA_2629, SMALA_1061, SMALA_4773.
* L-Fucose => L-Fucono-1,5-lactone. L-Fucose + NAD+ <=> L-Fucono-1,5-lactone + NADH + H+ (R08926, EC 1.1.1.122). Catalysed by D-threo-aldose 1-dehydrogenase: SMALA_1458, SMALA_0955.
* L-Fucono-1,5-lactone => L-Fuconate. L-Fucono-1,5-lactone + H2O <=> L-Fuconate (R10689, EC 3.1.1.120). Catalysed by L-fucono-1,5-lactonase: SMALA_1457.
* L-Fuconate => 2-Dehydro-3-deoxy-L-fuconate. L-Fuconate <=> 2-Dehydro-3-deoxy-L-fuconate + H2O (R03688, EC 4.2.1.68). Catalysed by L-fuconate dehydratase: SMALA_1463.
* D-Mannitol 1-phosphate <=> Mannitol. D-Mannitol 1-phosphate + H2O <=> Mannitol + Orthophosphate (R02167, EC 3.1.3.22). Catalysed by mannitol-1-/sugar-/sorbitol-6-phosphatase: SMALA_6434, SMALA_2305.

Compounds on the reference map, across all species:
D-Fructose 6-phosphate; D-Fructose; GDP-mannose; Glycerone phosphate; D-Glyceraldehyde 3-phosphate; D-Mannose; (S)-Lactate; L-Sorbose; alpha-D-Glucose; D-Mannose 6-phosphate; GDP-L-fucose; D-Fructose 1,6-bisphosphate; Mannitol; (S)-Lactaldehyde; Mannan; L-Rhamnose; D-Glyceraldehyde; D-Mannose 1-phosphate; D-Mannitol 1-phosphate; beta-D-Fructose 2,6-bisphosphate; D-Sorbitol; L-Rhamnulose; GDP-D-mannuronate; L-Fucose; D-Fructose 1-phosphate; Sorbitol 6-phosphate; L-Fuculose 1-phosphate; L-Rhamnulose 1-phosphate; GDP-4-dehydro-6-deoxy-D-mannose; Fructan; D-Allose; L-Fuconate; L-Fuculose; (Alginate)n; L-Rhamnonate; L-Rhamnofuranose; 1,4-beta-D-Mannan; Sorbose 1-phosphate; D-Allose 6-phosphate; GDP-6-deoxy-D-talose; L-Fucose 1-phosphate; L-Rhamnono-1,4-lactone; GDP-6-deoxy-D-mannose; beta-D-Fructose 2-phosphate; 2-Dehydro-3-deoxy-L-fuconate; 2-Dehydro-3-deoxy-L-rhamnonate; (beta-D-Mannuronate)n; Oligouronide with 4-deoxy-alpha-L-erythro-hex-4-enopyranuronosyl group; ADP-mannose; 2-(alpha-D-Mannosyl)-3-phosphoglycerate; 2-O-(alpha-D-Mannosyl)-D-glycerate; L-Fucono-1,5-lactone; D-Allulose 6-phosphate; 2,4-Diketo-3-deoxy-L-fuconate; beta-L-Fucopyranose

Modules complete in this genome:
* GDP-Man biosynthesis, Fru-6P => GDP-Man (M01000)

Related pathways:
* Glycolysis / Gluconeogenesis; Galactose metabolism; Ascorbate and aldarate metabolism; Amino sugar and nucleotide sugar metabolism; Pyruvate metabolism
